A KEGG organism pathway
Organism: Xanthomonas translucens pv. undulosa (Prokaryotes > Bacteria > other Gammaproteobacteria > Xanthomonas)
The steps and any description are KEGG's general ones. This genome's genes are matched to them by orthology.

Reaction sequence 1:
1. Sulfate => Adenylyl sulfate. ATP + Sulfate <=> Diphosphate + Adenylyl sulfate (R00529, EC 2.7.7.4). Catalysed by bifunctional enzyme CysN/CysC: FD63_14740; sulfate adenylyltransferase subunit 2: FD63_14745.
2. Adenylyl sulfate => 3'-Phosphoadenylyl sulfate. ATP + Adenylyl sulfate <=> ADP + 3'-Phosphoadenylyl sulfate (R00509, EC 2.7.1.25). Catalysed by bifunctional enzyme CysN/CysC: FD63_14740.
3. 3'-Phosphoadenylyl sulfate => Sulfite. Thioredoxin + 3'-Phosphoadenylyl sulfate <=> Thioredoxin disulfide + Sulfite + Adenosine 3',5'-bisphosphate (R02021, EC 1.8.4.8). Catalysed by phosphoadenosine phosphosulfate reductase: FD63_14760.
4. Sulfite => Hydrogen sulfide. Hydrogen sulfide + 3 NADP+ + 3 H2O <=> Sulfite + 3 NADPH + 3 H+ (R00858, EC 1.8.1.2). Catalysed by sulfite reductase (NADPH) flavoprotein alpha-component: FD63_01440, FD63_13015, FD63_14750; sulfite reductase (NADPH) hemoprotein beta-component: FD63_14755.

Further reactions:
Hydrogen sulfide => L-Cysteine. O-Acetyl-L-serine + Hydrogen sulfide <=> L-Cysteine + Acetate (R00897, EC 2.5.1.47). Catalysed by cysteine synthase: FD63_14815.

The pathway described above: Sulfur cycle - Xanthomonas translucens pv. undulosa
KEGG pathway xtn01320
Class: Pathway map

Sulfur is one of the six most common chemical elements CHNOPS that constitute living organisms. This map shows a biogeochemical cycle of sulfur compounds and how different microorganisms are responsible for chemical transformations under different environments including atmospheric, hydrospheric and lithospheric environments. Details of chemical reactions and responsible enzymes are shown in map00920 for Sulfur metabolism. Here chemical transformations are represented by KEGG modules, including sulfur reduction from elemental sulfur to hydrogen sulfide by sulfur-reducing bacteria and archaea, sulfide oxidation from hydrogen sulfide to elemental sulfur by sulfur-oxidizing phototrophs, sulfur oxidataion from thiosulfate to sulfate by sulfur-oxidizing chemotrophs, dissimilatory sulfate reduction by sulfate-reducing bacteria and archaea, and assimilatory sulfate reduction by both prokaryotes and eukaryotes excluding animals.

Modules complete in this genome:
Assimilatory sulfate reduction, sulfate => H2S (M00176)
